Pterin biosynthesis in Pseudoalteromonas translucida TAC125
Subsystem of Pseudoalteromonas_haloplanktis_TAC125_SEED_model (yw595/SEED), a genome-scale metabolic model of Pseudoalteromonas translucida TAC125. It holds 8 reactions and 5 genes.

1. GTP 7,8-8,9-dihydrolase (rxn00302), EC 3.5.4.16
   H2O + GTP => Formamidopyrimidine nucleoside triphosphate  (cytosol)
   Genes: (peg.142) or (peg.523)

2. Formamidopyrimidine nucleoside triphosphate 7,8-8,9-dihydrolase (rxn03419), EC 3.5.4.16
   H2O + Formamidopyrimidine nucleoside triphosphate <=> Formate + H+ + 2,5-Diaminopyrimidine nucleoside triphosphate  (cytosol)
   Genes: (peg.142) or (peg.523)

3. GTP 7,8-8,9-dihydrolase (rxn03421), EC 3.5.4.16
   2,5-Diaminopyrimidine nucleoside triphosphate <=> 2,5-Diamino-6-(5'-triphosphoryl-3',4'-trihydroxy-2'-oxopentyl)- amino-4-oxopyrimidine  (cytosol)
   Genes: (peg.142) or (peg.523)

4. 2-Amino-4-hydroxy-6-(erythro-1,2,3-trihydroxypropyl) (rxn03174), EC 3.5.4.16
   2,5-Diamino-6-(5'-triphosphoryl-3',4'-trihydroxy-2'-oxopentyl)- amino-4-oxopyrimidine => H2O + 7,8-Dihydroneopterin 3'-triphosphate  (cytosol)
   Genes: (peg.142) or (peg.523)

5. NADPH:6,7-dihydropteridine oxidoreductase (rxn01314), EC 1.5.1.34
   NADPH + H+ + Dihydrobiopterin <=> NADP + Tetrahydrobiopterin  (cytosol)
   Genes: peg.1750

6. L-phenylalanine,tetrahydrobiopterin:oxygen (rxn04989), EC 1.14.16.1
   O2 + L-Phenylalanine + Tetrahydrobiopterin => L-Tyrosine + 4a-Hydroxytetrahydrobiopterin  (cytosol)
   Genes: peg.1227

7. 4a-hydroxytetrahydrobiopterin hydro-lyase (rxn03236), EC 4.2.1.96
   4a-Hydroxytetrahydrobiopterin <=> H2O + Dihydrobiopterin  (cytosol)
   Genes: peg.1226

8. NADH:6,7-dihydropteridine oxidoreductase (rxn01313), EC 1.5.1.34
   NADH + H+ + Dihydrobiopterin <=> NAD + Tetrahydrobiopterin  (cytosol)
   Genes: peg.1750

Genes: peg.1750, peg.142, peg.523, peg.1227, peg.1226